One subsystem of 471876.6 (emmamglass/PATHGENN), a genome-scale metabolic model of Streptococcus pyogenes NZ131: 12 reactions and 13 genes.
The model file names no subsystems; reactions are grouped by the subsystem or pathway that their identifiers have in BiGG, VMH, KEGG or MetaCyc, so a group may be only a fragment of its pathway.
The model names genes by KEGG entries, such as axl:AXY_17360. These are probably homologs, not this organism's own genes.

1. 1,4-alpha-D-Glucan:orthophosphate alpha-D-glucosyltransferase, EC 2.4.1.1
   Glucose-1-phosphate + Amylose <-> Starch + Phosphate  (cytosol)
   Genes: axl:AXY_17360 or spy:SPy_1292 or soz:Spy49_1025c

2. D-Glucoside glucohydrolase, EC 3.2.1.21
   D-Glucoside + H2O <-> D-Glucose + ROH  (cytosol)
   Genes: noa:BKM31_32915

3. Cellobiose Glucohydrolase, EC 3.2.1.21
   CELB + H2O <-> 2 beta-D-Glucose  (cytosol)
   Genes: noa:BKM31_32915

4. Isomaltose 6-alpha-D-glucanohydrolase, EC 3.2.1.10
   Brachiose + H2O <-> beta-D-Glucose + ALPHA-D-GLUCOSE  (cytosol)
   Genes: tur:AT726_07565

5. R06088, EC 3.2.1.20, 3.2.1.26, 3.2.1.48
   H2O + Sucrose <-> FRUCTOSE + ALPHA-D-GLUCOSE  (cytosol)
   Genes: kpj:N559_3834 or soz:Spy49_1416

6. Alpha,Alpha-Trehalose-6-Phosphate Phosphoglucohydrolase, EC 3.2.1.122
   Trehalose 6-phosphate + H2O <-> ALPHA-D-GLUCOSE + 6-O-phosphonato-alpha-D-glucopyranose  (cytosol)
   Genes: soz:Spy49_1736c

7. Hexokinase, EC 2.7.1.1, 2.7.1.4
   ATP + FRUCTOSE <-> ADP + H+ + 6-O-phosphonato-beta-D-fructofuranose  (cytosol)
   Genes: soz:Spy49_1413c

8. R06212, EC 2.7.1.69
   Sucrose + Protein N-pros-phosphohistidine <-> 6-Phosphosucrose + Protein histidine  (cytosol)
   Genes: soz:Spy49_1415c

9. Beta-Fructofuranosidase, EC 3.2.1.26
   H2O + 6-Phosphosucrose <-> D-glucose-6-phosphate + D-Fructose  (cytosol)
   Genes: kpj:N559_3834 or soz:Spy49_1416

10. Protein-N(pai)-phosphohistidine:sugar N(pai)-phosphotransferase, EC 2.7.1.69
   Maltose + Protein N-pros-phosphohistidine <-> maltose-6-phosphate + Protein histidine  (cytosol)
   Genes: soz:Spy49_1636c

11. rxn11965, EC 2.7.1.69
   TRHL + Protein N-pros-phosphohistidine <-> Trehalose 6-phosphate + Protein histidine  (cytosol)
   Genes: soz:Spy49_1737c

12. beta-D-Glucose 1-phosphate 1,6-phosphomutase, EC 5.4.2.6
   beta-D-Glucose 1-phosphate <-> beta-D-Glucose 6-phosphate  (cytosol)
   Genes: spat:A0O21_02840

Genes: axl:AXY_17360, spy:SPy_1292, soz:Spy49_1025c, noa:BKM31_32915, soz:Spy49_1415c, tur:AT726_07565, spat:A0O21_02840, kpj:N559_3834, soz:Spy49_1416, soz:Spy49_1413c, soz:Spy49_1736c, soz:Spy49_1636c, soz:Spy49_1737c

Subsystem: Starch and sucrose metabolism